One subsystem of Path2Models BMID000000141297, a genome-scale metabolic model of Escherichia coli O26:H11 (strain 11368 / EHEC): 12 reactions and 11 genes.
The model assigns no subsystems; reactions are grouped by the KEGG pathway of their KEGG reaction, so a group may be only a fragment of its pathway. Arrows are two-way because the pipeline did not curate directions.

1. R07899, EC 2.3.1.16
   CoA + OPC4-3-ketoacyl-CoA <=> acetyl-CoA(4-) + jasmonoyl-CoA  (intracellular)
   Genes: ECO26_3329 or ECO26_4742 or MetaCyc_GCY7_2058_MONOMER or MetaCyc_GCY7_3418_MONOMER or MetaCyc_GCY7_4897_MONOMER

2. R07902, EC 3.1.2.20, 3.2.1.-
   H2O + jasmonoyl-CoA <=> H(+) + CoA + (+)-7-iso-jasmonate  (intracellular)
   Genes: MetaCyc_GCY7_497_MONOMER

3. R07895, EC 2.3.1.16
   CoA + OPC6-3-ketoacyl-CoA <=> acetyl-CoA(4-) + OPC4-CoA  (intracellular)
   Genes: ECO26_3329 or ECO26_4742 or MetaCyc_GCY7_2058_MONOMER or MetaCyc_GCY7_3418_MONOMER or MetaCyc_GCY7_4897_MONOMER

4. R07891, EC 2.3.1.16
   CoA + OPC8-3-ketoacyl-CoA <=> acetyl-CoA(4-) + OPC6-CoA  (intracellular)
   Genes: ECO26_3329 or ECO26_4742 or MetaCyc_GCY7_2058_MONOMER or MetaCyc_GCY7_3418_MONOMER or MetaCyc_GCY7_4897_MONOMER

5. R07859, EC 3.1.1.4
   alpha-linolenate + 1-acylglycerophosphocholine <=> a 1,2-diacyl-sn-glycero-3-phosphocholine + H2O  (intracellular)
   Genes: ECO26_4764 or MetaCyc_GCY7_4919_MONOMER

6. R07860, EC 3.1.1.32
   2-acylglycerophosphocholine + alpha-linolenate <=> a 1,2-diacyl-sn-glycero-3-phosphocholine + H2O  (intracellular)
   Genes: ECO26_4764

7. R07890, EC 1.1.1.211, 1.1.1.35
   H(+) + NADH(2-) + OPC8-3-ketoacyl-CoA <=> OPC8-3-hydroxyacyl-CoA + NAD(+)  (intracellular)
   Genes: MetaCyc_GCY7_2056_MONOMER

8. R07889, EC 4.2.1.17, 4.2.1.74
   H2O + OPC8-trans-2-enoyl-CoA <=> OPC8-3-hydroxyacyl-CoA  (intracellular)
   Genes: MetaCyc_GCY7_2048_MONOMER or MetaCyc_GCY7_2055_MONOMER

9. R07894, EC 1.1.1.211, 1.1.1.35
   H(+) + NADH(2-) + OPC6-3-ketoacyl-CoA <=> OPC6-3-hydroxyacyl-CoA + NAD(+)  (intracellular)
   Genes: MetaCyc_GCY7_2056_MONOMER

10. R07893, EC 4.2.1.17, 4.2.1.74
   H2O + OPC6-trans-2-enoyl-CoA <=> OPC6-3-hydroxyacyl-CoA  (intracellular)
   Genes: MetaCyc_GCY7_2048_MONOMER or MetaCyc_GCY7_2055_MONOMER

11. R07898, EC 1.1.1.211, 1.1.1.35
   H(+) + NADH(2-) + OPC4-3-ketoacyl-CoA <=> OPC4-3-hydroxyacyl-CoA + NAD(+)  (intracellular)
   Genes: MetaCyc_GCY7_2056_MONOMER

12. R07897, EC 4.2.1.17, 4.2.1.74
   H2O + OPC4-trans-2-enoyl-CoA <=> OPC4-3-hydroxyacyl-CoA  (intracellular)
   Genes: MetaCyc_GCY7_2048_MONOMER or MetaCyc_GCY7_2055_MONOMER

Subsystem: alpha-Linolenic acid metabolism